L-isoleucine biosynthesis I (from threonine) in an organism or community that the file does not name
Subsystem of CA (cumbof/muODE), a genome-scale metabolic model of an organism or community that the file does not name. It holds 8 reactions and 2 genes.

1. L-Leucine:2-oxoglutarate aminotransferase, EC 2.6.1.42
   2-Oxoglutarate + L-Leucine <=> L-Glutamate + 4MOP  (cytosol)
   Genes: AAVN02000007_1_38

2. L-Valine:2-oxoglutarate aminotransferase, EC 2.6.1.42
   2-Oxoglutarate + L-Valine <=> L-Glutamate + 3-Methyl-2-oxobutanoate  (cytosol)
   Genes: AAVN02000007_1_38

3. L-Isoleucine:2-oxoglutarate aminotransferase, EC 2.6.1.42
   2-Oxoglutarate + L-Isoleucine <=> L-Glutamate + 3MOP  (cytosol)
   Genes: AAVN02000007_1_38

4. 2,3-Dihydroxy-3-methylbutanoate hydro-lyase, EC 4.2.1.9
   2,3-Dihydroxy-isovalerate => H2O + 3-Methyl-2-oxobutanoate  (cytosol)
   Genes: AAVN02000002_1_291

5. (R)-2,3-Dihydroxy-3-methylpentanoate hydro-lyase, EC 4.2.1.9
   2,3-Dihydroxy-3-methylvalerate => H2O + 3MOP  (cytosol)
   Genes: AAVN02000002_1_291

6. dihydroxy-acid dehydratase (2,3-dihydroxy-3-methylpentanoate), EC 4.2.1.9
   2,3-Dihydroxy-3-methylvalerate => H2O + (R)-2-Oxo-3-methylpentanoate  (cytosol)
   Genes: AAVN02000002_1_291

7. (R)-2,3-Dihydroxy-3-methylbutanoate hydro-lyase, EC 4.2.1.9
   (2R)-2,3-dihydroxy-3-methylbutanoate => H2O + 3-Methyl-2-oxobutanoate  (cytosol)
   Genes: AAVN02000002_1_291

8. 2-iminopropanoate deaminase, EC 3.5.99.10
   H2O + 2-iminiopropanoate => NH3 + Pyruvate  (cytosol)